# Arginine biosynthesis - Salmonella enterica subsp. arizonae
KEGG pathway ses00220
Organism: Salmonella enterica subsp. arizonae (Prokaryotes > Bacteria > Enterobacteria > Salmonella)
Projected from a reference pathway through KEGG orthologs, so not all of it need apply to this organism.
Class: Metabolism > Amino acid metabolism

Ornithine biosynthesis, glutamate => ornithine (module M00028, complete in this genome):
Step 1: L-Glutamate => N-Acetyl-L-glutamate. Acetyl-CoA + L-Glutamate <=> CoA + N-Acetyl-L-glutamate (R00259, EC 2.3.1.1). Catalysed by amino-acid N-acetyltransferase: SARI_04668.
Step 2: N-Acetyl-L-glutamate => N-Acetyl-L-glutamate 5-phosphate. ATP + N-Acetyl-L-glutamate <=> ADP + N-Acetyl-L-glutamate 5-phosphate (R02649, EC 2.7.2.8). Catalysed by acetylglutamate kinase: SARI_03542.
Step 3: N-Acetyl-L-glutamate 5-phosphate => N-Acetyl-L-glutamate 5-semialdehyde. N-Acetyl-L-glutamate 5-semialdehyde + Orthophosphate + NADP+ <=> N-Acetyl-L-glutamate 5-phosphate + NADPH + H+ (R03443, EC 1.2.1.38). Catalysed by N-acetyl-gamma-glutamyl-phosphate reductase: SARI_03543.
Step 4: N-Acetyl-L-glutamate 5-semialdehyde => N-Acetylornithine. N-Acetylornithine + 2-Oxoglutarate <=> N-Acetyl-L-glutamate 5-semialdehyde + L-Glutamate (R02283, EC 2.6.1.11). Catalysed by acetylornithine/N-succinyldiaminopimelate aminotransferase: SARI_04147.
Step 5: N-Acetylornithine => L-Ornithine. N-Acetylornithine + H2O <=> Acetate + L-Ornithine (R00669, EC 3.5.1.16). Catalysed by acetylornithine deacetylase: SARI_03544.

Arginine biosynthesis, ornithine => arginine (module M00844, complete in this genome):
Step 1: Carbamoyl phosphate + L-Ornithine => L-Citrulline. Carbamoyl phosphate + L-Ornithine <=> Orthophosphate + L-Citrulline (R01398, EC 2.1.3.3). Catalysed by ornithine carbamoyltransferase: SARI_03180, SARI_03186.
Step 2: L-Citrulline + L-Aspartate => N-(L-Arginino)succinate. ATP + L-Citrulline + L-Aspartate <=> AMP + Diphosphate + N-(L-Arginino)succinate (R01954, EC 6.3.4.5). Catalysed by argininosuccinate synthase: SARI_04334.
Step 3: N-(L-Arginino)succinate => L-Arginine + Fumarate. N-(L-Arginino)succinate <=> Fumarate + L-Arginine (R01086, EC 4.3.2.1). Catalysed by argininosuccinate lyase: SARI_03541.

Ornithine-ammonia cycle (module M00978, partly present):
Step 1: Ammonia => L-Glutamine. ATP + L-Glutamate + Ammonia <=> ADP + Orthophosphate + L-Glutamine (R00253, EC 6.3.1.2). Catalysed by glutamine synthetase: SARI_03652.
Step 2: L-Glutamine => Carbamoyl phosphate. 2 ATP + L-Glutamine + HCO3- + H2O <=> 2 ADP + Orthophosphate + L-Glutamate + Carbamoyl phosphate (R00575, EC 6.3.5.5). Catalysed by carbamoyl-phosphate synthase large subunit: SARI_02937; carbamoyl-phosphate synthase small subunit: SARI_02938.
Step 3: Carbamoyl phosphate => L-Citrulline. Reaction R01398 (SARI_03180, SARI_03186), as in step 1 of module M00844.
Step 4: L-Citrulline => N-(L-Arginino)succinate. Reaction R01954 (SARI_04334), as in step 2 of module M00844.
Step 5: N-(L-Arginino)succinate => L-Arginine. Reaction R01086 (SARI_03541), as in step 3 of module M00844.
Step 6: L-Arginine => CO2 + Ammonia. Reaction R13308. No gene is listed for this step.

Further reactions:
N-Acetyl-L-citrulline => L-Citrulline. N-Acetyl-L-citrulline + H2O <=> Acetate + L-Citrulline (R09107, EC 3.5.1.16). Catalysed by acetylornithine deacetylase: SARI_03544.
L-Glutamate <=> Ammonia. L-Glutamate + NAD+ + H2O <=> 2-Oxoglutarate + Ammonia + NADH + H+ (R00243, EC 1.4.1.3). Catalysed by glutamate dehydrogenase (NAD(P)+): SARI_01144.
Ammonia <=> Carbamoyl phosphate. ATP + Ammonia + HCO3- <=> ADP + Carbamoyl phosphate + H2O (R00150, EC 2.7.2.2). Catalysed by carbamate kinase: SARI_03185.
L-Glutamate <=> Ammonia. L-Glutamate + NADP+ + H2O <=> 2-Oxoglutarate + Ammonia + NADPH + H+ (R00248, EC 1.4.1.3, 1.4.1.4). Catalysed by glutamate dehydrogenase (NAD(P)+): SARI_01144; glutamate dehydrogenase (NADP+): SARI_01680.
L-Arginine <=> L-Citrulline. L-Arginine + H2O <=> L-Citrulline + Ammonia (R00552, EC 3.5.3.6). Catalysed by arginine deiminase: SARI_03184.
L-Glutamine => Ammonia. L-Glutamine + H2O <=> L-Glutamate + Ammonia (R00256, EC 3.5.1.2, 6.3.5.5). Catalysed by glutaminase: SARI_01462; carbamoyl-phosphate synthase large subunit: SARI_02937; carbamoyl-phosphate synthase small subunit: SARI_02938.
2-Oxoglutarate => L-Glutamate. L-Alanine + 2-Oxoglutarate <=> Pyruvate + L-Glutamate (R00258, EC 2.6.1.2). Catalysed by alanine-synthesizing transaminase: SARI_00569.
2-Oxoglutarate => L-Glutamate. L-Aspartate + 2-Oxoglutarate <=> Oxaloacetate + L-Glutamate (R00355, EC 2.6.1.1). Catalysed by aspartate aminotransferase: SARI_01962.

Modules complete in this genome:
Ornithine biosynthesis, glutamate => ornithine (M00028)
Arginine biosynthesis, ornithine => arginine (M00844)
